Phosphatidylcholine Biosynthesis PC(14:0/20:1(11Z)) (SMP0014229, PW015100)

Organism: Homo sapiens
Category: Metabolic

Description
Phosphatidylcholines (PC) are a class of phospholipids that incorporate a phosphocholine headgroup into a diacylglycerol backbone. They are the most abundant phospholipid in eukaryotic cell membranes and has both structural and signalling roles. In eukaryotes, there exist two phosphatidylcholine biosynthesis pathways: the Kennedy pathway and the methylation pathway. The Kennedy pathway begins with the direct phosphorylation of free choline into phosphocholine followed by conversion into CDP-choline and subsequently phosphatidylcholine. It is the major synthesis route in animals. The methylation pathway involves the 3 successive methylations of phosphatidylethanolamine to form phosphatidylcholine. The first reaction of the Kennedy pathway involves the cytosol-localized enzyme choline/ethanolamine kinase catalyzing the conversion of choline into phosphocholine. Second, choline-phosphate cytidylyltransferase, localized to the endoplasmic reticulum membrane, catalyzes the conversion of phosphocholine to CDP-choline. Last, choline/ethanolaminephosphotransferase catalyzes phosphatidylcholine biosynthesis from CDP-choline. It requires either magnesium or manganese ions as cofactors. A parallel Kennedy pathway forms phosphatidylethanolamine from ethanolamine - the only difference being a different enzyme, ethanolamine-phosphate cytidylyltransferase, catalyzing the second step. Phosphatidylethanolamine is also synthesized from phosphatidylserine in the mitochondrial membrane by phosphatidylserine decarboxylase. Phosphatidylethanolamine funnels into the methylation pathway in which phosphatidylethanolamine N-methyltransferase (PEMT) then catalyzes three sequential N-methylation steps to convert phosphatidylethanolamine to phosphatidylcholine. PEMT uses S-adenosyl-L-methionine as a methyl donor.

Steps
1. PS(14:0/20:1(11Z)) => PE(14:0/20:1(11Z)) + Carbon dioxide; enzyme: Phosphatidylserine decarboxylase proenzyme (PISD)
2. PE(14:0/20:1(11Z)) + S-Adenosylmethionine => S-Adenosylhomocysteine + PE-NMe(14:0/20:1(11Z)); enzyme: Phosphatidylethanolamine N-methyltransferase (PEMT)
3. PE-NMe(14:0/20:1(11Z)) + S-Adenosylmethionine => S-Adenosylhomocysteine + PE-NMe2(14:0/20:1(11Z)); enzyme: Phosphatidylethanolamine N-methyltransferase (PEMT); EC 2.1.1.71
4. PE-NMe2(14:0/20:1(11Z)) + S-Adenosylmethionine => S-Adenosylhomocysteine + PC(14:0/20:1(11Z)); enzyme: Phosphatidylethanolamine N-methyltransferase (PEMT); EC 2.1.1.71
5. Ethanolamine + Adenosine triphosphate => Adenosine diphosphate + Hydrogen Ion + O-Phosphoethanolamine; enzyme: Choline kinase alpha (CHKA); EC 2.7.1.82
6. Cytidine triphosphate + O-Phosphoethanolamine => CDP-Ethanolamine + Pyrophosphate; enzyme: Ethanolamine-phosphate cytidylyltransferase (PCYT2); EC 2.7.7.14
7. CDP-Ethanolamine + DG(14:0/20:1(11Z)/0:0) => Cytidine monophosphate + PE(14:0/20:1(11Z)); enzyme: Choline/ethanolaminephosphotransferase 1 (CEPT1)
8. Choline + Adenosine triphosphate => Adenosine diphosphate + Phosphorylcholine; enzyme: Choline kinase alpha (CHKA)
9. Cytidine triphosphate + Phosphorylcholine => CDP-Choline + Pyrophosphate; enzyme: Choline-phosphate cytidylyltransferase A (PCYT1A); EC 2.7.7.15
10. DG(14:0/20:1(11Z)/0:0) + CDP-Choline => Cytidine monophosphate + Hydrogen Ion + PC(14:0/20:1(11Z)); enzyme: Choline/ethanolaminephosphotransferase 1 (CEPT1)

Proteins
Phosphatidylethanolamine N-methyltransferase (PEMT, Q9UBM1); Phosphatidylserine decarboxylase proenzyme (PISD, Q9UG56); Ethanolamine-phosphate cytidylyltransferase (PCYT2, Q99447); Choline/ethanolaminephosphotransferase 1 (CEPT1, Q9Y6K0); Choline kinase alpha (CHKA, P35790); Choline-phosphate cytidylyltransferase A (PCYT1A, P49585)

Metabolites
Adenosine diphosphate; Adenosine triphosphate; CDP-Choline; CDP-Ethanolamine; Carbon dioxide; Choline; Cytidine monophosphate; Cytidine triphosphate; DG(14:0/20:1(11Z)/0:0); Ethanolamine; Hydrogen Ion; O-Phosphoethanolamine; PC(14:0/20:1(11Z)); PE(14:0/20:1(11Z)); PE-NMe(14:0/20:1(11Z)); PE-NMe2(14:0/20:1(11Z)); PS(14:0/20:1(11Z)); Phosphorylcholine; Pyrophosphate; S-Adenosylhomocysteine; S-Adenosylmethionine

References
PMID 19915674, PMID 22791820, PMID 10893425, PMID 24387990, PMID 24387991, PMID 7918629, PMID 9083101, PMID 14702039